Cell Envelope Biosynthesis in Novosphingobium barchaimii NS277
Subsystem of EMBL GEMs Novosphingobium barchaimii NS277, a genome-scale metabolic model of Novosphingobium barchaimii NS277. It holds 110 reactions and 44 genes.
The model file names no subsystems; reactions are grouped by the subsystem or pathway that their identifiers have in BiGG, VMH, KEGG or MetaCyc, so a group may be only a fragment of its pathway.

1. 3-oxoacyl-[acyl-carrier-protein] reductase (n-C4:0) (3OAR40), EC 1.1.1.100
   Acetoacetyl-ACP + H+ + NADPH <-> (3R)-3-Hydroxyacyl-[acyl-carrier protein] + NADP+  (cytosol)
   Genes: WP_058736533.1 or WP_058736654.1 or WP_058736861.1 or WP_082667976.1

2. 3-hydroxyacyl-[acyl-carrier-protein] dehydratase (n-C4:0) (3HAD40), EC 4.2.1.58
   (3R)-3-Hydroxyacyl-[acyl-carrier protein] -> But-2-enoyl-[acyl-carrier protein] + H2O  (cytosol)
   Genes: WP_058736004.1

3. Enoyl-[acyl-carrier-protein] reductase (NADH) (n-C4:0) (EAR40x), EC 2.3.1.-
   But-2-enoyl-[acyl-carrier protein] + H+ + NADH -> Butyryl-ACP (n-C4:0ACP) + NAD+  (cytosol)
   Genes: WP_058736991.1 or WP_058737419.1

4. 3-oxoacyl-[acyl-carrier-protein] synthase (n-C6:0) (3OAS60), EC 2.3.1.86
   Butyryl-ACP (n-C4:0ACP) + H+ + Malonyl-[acyl-carrier protein] -> 3-Oxohexanoyl-[acyl-carrier protein] + Acyl carrier protein + CO2  (cytosol)
   Genes: WP_058736954.1 or WP_058738111.1

5. 3-oxoacyl-[acyl-carrier-protein] reductase (n-C6:0) (3OAR60), EC 2.3.1.86
   3-Oxohexanoyl-[acyl-carrier protein] + H+ + NADPH <-> (R)-3-Hydroxyhexanoyl-[acyl-carrier protein] + NADP+  (cytosol)
   Genes: WP_058736533.1 or WP_058736654.1 or WP_058736861.1 or WP_082667976.1

6. 3-hydroxyacyl-[acyl-carrier-protein] dehydratase (n-C6:0) (3HAD60), EC 4.2.1.59
   (R)-3-Hydroxyhexanoyl-[acyl-carrier protein] -> H2O + Trans-Hex-2-enoyl-[acyl-carrier protein]  (cytosol)
   Genes: WP_058736004.1

7. Enoyl-[acyl-carrier-protein] reductase (NADH) (n-C6:0) (EAR60x), EC 2.3.1.-
   H+ + NADH + Trans-Hex-2-enoyl-[acyl-carrier protein] -> Hexanoyl-ACP (n-C6:0ACP) + NAD+  (cytosol)
   Genes: WP_058736991.1 or WP_058737419.1

8. 3-oxoacyl-[acyl-carrier-protein] synthase (n-C8:0) (3OAS80), EC 2.3.1.86
   H+ + Hexanoyl-ACP (n-C6:0ACP) + Malonyl-[acyl-carrier protein] -> 3-Oxooctanoyl-[acyl-carrier protein] + Acyl carrier protein + CO2  (cytosol)
   Genes: WP_058736954.1 or WP_058738111.1

9. 3-oxoacyl-[acyl-carrier-protein] reductase (n-C8:0) (3OAR80), EC 2.3.1.86
   3-Oxooctanoyl-[acyl-carrier protein] + H+ + NADPH <-> (R)-3-Hydroxyoctanoyl-[acyl-carrier protein] + NADP+  (cytosol)
   Genes: WP_058736533.1 or WP_058736654.1 or WP_058736861.1 or WP_082667976.1

10. 3-hydroxyacyl-[acyl-carrier-protein] dehydratase (n-C8:0) (3HAD80), EC 4.2.1.59
   (R)-3-Hydroxyoctanoyl-[acyl-carrier protein] -> H2O + Trans-Oct-2-enoyl-[acyl-carrier protein]  (cytosol)
   Genes: WP_058736004.1

11. Enoyl-[acyl-carrier-protein] reductase (NADH) (n-C8:0) (EAR80x), EC 2.3.1.-
   H+ + NADH + Trans-Oct-2-enoyl-[acyl-carrier protein] -> NAD+ + Octanoyl-ACP (n-C8:0ACP)  (cytosol)
   Genes: WP_058736991.1 or WP_058737419.1

12. 3-oxoacyl-[acyl-carrier-protein] synthase (n-C10:0) (3OAS100), EC 2.3.1.86
   H+ + Malonyl-[acyl-carrier protein] + Octanoyl-ACP (n-C8:0ACP) -> 3-Oxodecanoyl-[acyl-carrier protein] + Acyl carrier protein + CO2  (cytosol)
   Genes: WP_058736954.1 or WP_058738111.1

13. 3-oxoacyl-[acyl-carrier-protein] reductase (n-C10:0) (3OAR100), EC 2.3.1.86
   3-Oxodecanoyl-[acyl-carrier protein] + H+ + NADPH <-> (R)-3-Hydroxydecanoyl-[acyl-carrier protein] + NADP+  (cytosol)
   Genes: WP_058736533.1 or WP_058736654.1 or WP_058736861.1 or WP_082667976.1

14. 3-hydroxyacyl-[acyl-carrier-protein] dehydratase (n-C10:0) (3HAD100), EC 4.2.1.59
   (R)-3-Hydroxydecanoyl-[acyl-carrier protein] -> H2O + Trans-Dec-2-enoyl-[acyl-carrier protein]  (cytosol)
   Genes: WP_058736004.1

15. Enoyl-[acyl-carrier-protein] reductase (NADH) (n-C10:0) (EAR100x), EC 2.3.1.-
   H+ + NADH + Trans-Dec-2-enoyl-[acyl-carrier protein] -> Decanoyl-ACP (n-C10:0ACP) + NAD+  (cytosol)
   Genes: WP_058736991.1 or WP_058737419.1

16. 3-oxoacyl-[acyl-carrier-protein] synthase (n-C12:0) (3OAS120), EC 2.3.1.86
   Decanoyl-ACP (n-C10:0ACP) + H+ + Malonyl-[acyl-carrier protein] -> 3-Oxododecanoyl-[acyl-carrier protein] + Acyl carrier protein + CO2  (cytosol)
   Genes: WP_058736954.1 or WP_058738111.1

17. 3-oxoacyl-[acyl-carrier-protein] reductase (n-C12:0) (3OAR120), EC 2.3.1.86
   3-Oxododecanoyl-[acyl-carrier protein] + H+ + NADPH <-> (R)-3-Hydroxydodecanoyl-[acyl-carrier protein] + NADP+  (cytosol)
   Genes: WP_058736533.1 or WP_058736654.1 or WP_058736861.1 or WP_082667976.1

18. 3-hydroxyacyl-[acyl-carrier-protein] dehydratase (n-C12:0) (3HAD120), EC 4.2.1.59
   (R)-3-Hydroxydodecanoyl-[acyl-carrier protein] -> H2O + Trans-Dodec-2-enoyl-[acyl-carrier protein]  (cytosol)
   Genes: WP_058736004.1

19. Enoyl-[acyl-carrier-protein] reductase (NADH) (n-C12:0) (EAR120x), EC 2.3.1.-
   H+ + NADH + Trans-Dodec-2-enoyl-[acyl-carrier protein] -> Dodecanoyl-ACP (n-C12:0ACP) + NAD+  (cytosol)
   Genes: WP_058736991.1 or WP_058737419.1

20. 3-oxoacyl-[acyl-carrier-protein] synthase (n-C14:0) (3OAS140), EC 2.3.1.86
   Dodecanoyl-ACP (n-C12:0ACP) + H+ + Malonyl-[acyl-carrier protein] -> 3-Oxotetradecanoyl-[acyl-carrier protein] + Acyl carrier protein + CO2  (cytosol)
   Genes: WP_058736954.1 or WP_058738111.1

21. 3-oxoacyl-[acyl-carrier-protein] reductase (n-C14:0) (3OAR140), EC 2.3.1.86
   3-Oxotetradecanoyl-[acyl-carrier protein] + H+ + NADPH <-> (R)-3-Hydroxytetradecanoyl-[acyl-carrier protein] + NADP+  (cytosol)
   Genes: WP_058736533.1 or WP_058736654.1 or WP_058736861.1 or WP_082667976.1

22. 3-hydroxyacyl-[acyl-carrier-protein] dehydratase (n-C14:0) (3HAD140), EC 4.2.1.59
   (R)-3-Hydroxytetradecanoyl-[acyl-carrier protein] -> H2O + Trans-Tetradec-2-enoyl-[acyl-carrier protein]  (cytosol)
   Genes: WP_058736004.1

23. Enoyl-[acyl-carrier-protein] reductase (NADH) (n-C14:0) (EAR140x), EC 2.3.1.-
   H+ + NADH + Trans-Tetradec-2-enoyl-[acyl-carrier protein] -> Myristoyl-ACP (n-C14:0ACP) + NAD+  (cytosol)
   Genes: WP_058736991.1 or WP_058737419.1

24. 3-oxoacyl-[acyl-carrier-protein] synthase (n-C16:0) (3OAS160), EC 2.3.1.86
   H+ + Malonyl-[acyl-carrier protein] + Myristoyl-ACP (n-C14:0ACP) -> 3-Oxohexadecanoyl-[acyl-carrier protein] + Acyl carrier protein + CO2  (cytosol)
   Genes: WP_058736954.1 or WP_058738111.1

25. 3-oxoacyl-[acyl-carrier-protein] reductase (n-C16:0) (3OAR160), EC 2.3.1.86
   3-Oxohexadecanoyl-[acyl-carrier protein] + H+ + NADPH <-> R-3-hydroxypalmitoyl-[acyl-carrier protein] + NADP+  (cytosol)
   Genes: WP_058736533.1 or WP_058736654.1 or WP_058736861.1 or WP_082667976.1

26. 3-hydroxyacyl-[acyl-carrier-protein] dehydratase (n-C16:0) (3HAD160), EC 4.2.1.59
   R-3-hydroxypalmitoyl-[acyl-carrier protein] -> H2O + Trans-Hexadec-2-enoyl-[acyl-carrier protein]  (cytosol)
   Genes: WP_058736004.1

27. Enoyl-[acyl-carrier-protein] reductase (NADH) (n-C16:0) (EAR160x), EC 1.3.1.9
   H+ + NADH + Trans-Hexadec-2-enoyl-[acyl-carrier protein] -> NAD+ + Palmitoyl-ACP (n-C16:0ACP)  (cytosol)
   Genes: WP_058736991.1 or WP_058737419.1

28. 3-oxoacyl-[acyl-carrier-protein] synthase (n-C18:0) (3OAS180), EC 2.3.1.41
   H+ + Malonyl-[acyl-carrier protein] + Palmitoyl-ACP (n-C16:0ACP) -> 3-Oxooctadecanoyl-[acyl-carrier protein] + Acyl carrier protein + CO2  (cytosol)
   Genes: WP_058736954.1 or WP_058738111.1

29. 3-oxoacyl-[acyl-carrier-protein] reductase (n-C18:0) (3OAR180), EC 1.1.1.100
   3-Oxooctadecanoyl-[acyl-carrier protein] + H+ + NADPH <-> (R)-3-Hydroxyoctadecanoyl-[acyl-carrier protein] + NADP+  (cytosol)
   Genes: WP_058736533.1 or WP_058736654.1 or WP_058736861.1 or WP_082667976.1

30. 3-hydroxyacyl-[acyl-carrier-protein] dehydratase (n-C18:0) (3HAD180), EC 4.2.1.61
   (R)-3-Hydroxyoctadecanoyl-[acyl-carrier protein] -> H2O + Trans-octadec-2-enoyl-[acyl-carrier protein]  (cytosol)
   Genes: WP_058736004.1

31. Enoyl-[acyl-carrier-protein] reductase (NADH) (n-C18:0) (EAR180x), EC 1.3.1.9
   H+ + NADH + Trans-octadec-2-enoyl-[acyl-carrier protein] -> NAD+ + Octadecanoyl-ACP (n-C18:0ACP)  (cytosol)
   Genes: WP_058736991.1 or WP_058737419.1

32. Enoyl-[acyl-carrier-protein] reductase (NADPH) (n-C18:0) (EAR180y), EC 1.3.1.10
   H+ + NADPH + Trans-octadec-2-enoyl-[acyl-carrier protein] -> NADP+ + Octadecanoyl-ACP (n-C18:0ACP)  (cytosol)
   Genes: WP_058737419.1

33. Acyl-[acyl-carrier-protein] synthetase (n-C14:0) (AACPS1), EC 6.2.1.20
   Acyl carrier protein + ATP + Tetradecanoate (n-C14:0) -> AMP + Myristoyl-ACP (n-C14:0ACP) + Diphosphate  (cytosol)
   Genes: WP_058738115.1 or WP_082667794.1 or (WP_039282540.1 and WP_082667794.1)

34. Acyl-[acyl-carrier-protein] synthetase  (n-C14:1) (AACPS2), EC 6.2.1.20
   Acyl carrier protein + ATP + Tetradecenoate (n-C14:1) -> AMP + Diphosphate + Cis-tetradec-7-enoyl-[acyl-carrier protein] (n-C14:1)  (cytosol)
   Genes: WP_058738115.1 or WP_082667794.1 or (WP_039282540.1 and WP_082667794.1)

35. 3-oxoacyl-[acyl-carrier-protein] synthase (n-C16:1) (3OAS161), EC 2.3.1.41
   H+ + Malonyl-[acyl-carrier protein] + Cis-tetradec-7-enoyl-[acyl-carrier protein] (n-C14:1) -> 3-oxo-cis-palm-9-eoyl-[acyl-carrier protein] + Acyl carrier protein + CO2  (cytosol)
   Genes: WP_058736954.1 or WP_058738111.1

36. 3-oxoacyl-[acyl-carrier-protein] reductase (n-C16:1) (3OAR161), EC 1.1.1.100
   3-oxo-cis-palm-9-eoyl-[acyl-carrier protein] + H+ + NADPH -> (R)-3-hydroxy-cis-palm-9-eoyl-[acyl-carrier protein] + NADP+  (cytosol)
   Genes: WP_058736533.1 or WP_058736654.1 or WP_058736861.1 or WP_082667976.1

37. 3-hydroxyacyl-[acyl-carrier-protein] dehydratase (n-C16:1) (3HAD161), EC 4.2.1.61
   (R)-3-hydroxy-cis-palm-9-eoyl-[acyl-carrier protein] -> H2O + Trans-3-cis-9-palmitoleoyl-[acyl-carrier protein]  (cytosol)
   Genes: WP_058736004.1

38. Enoyl-[acyl-carrier-protein] reductase (NADH) (n-C16:1) (EAR161x), EC 1.3.1.9
   H+ + NADH + Trans-3-cis-9-palmitoleoyl-[acyl-carrier protein] -> Cis-hexadec-9-enoyl-[acyl-carrier protein] (n-C16:1) + NAD+  (cytosol)
   Genes: WP_058736991.1 or WP_058737419.1

39. 3-oxoacyl-[acyl-carrier-protein] synthase (n-C18:1) (3OAS181), EC 2.3.1.179
   H+ + Cis-hexadec-9-enoyl-[acyl-carrier protein] (n-C16:1) + Malonyl-[acyl-carrier protein] -> 3-oxo-cis-vacc-11-enoyl-[acyl-carrier protein] + Acyl carrier protein + CO2  (cytosol)
   Genes: WP_058736954.1 or WP_058738111.1

40. 3-oxoacyl-[acyl-carrier-protein] reductase (n-C18:1) (3OAR181), EC 1.1.1.100
   3-oxo-cis-vacc-11-enoyl-[acyl-carrier protein] + H+ + NADPH -> (R)-3-hydroxy-cis-vacc-11-enoyl-[acyl-carrier protein] + NADP+  (cytosol)
   Genes: WP_058736533.1 or WP_058736654.1 or WP_058736861.1 or WP_082667976.1

41. 3-hydroxyacyl-[acyl-carrier-protein] dehydratase (n-C18:1) (3HAD181), EC 4.2.1.61
   (R)-3-hydroxy-cis-vacc-11-enoyl-[acyl-carrier protein] -> H2O + Trans-3-cis-11-vacceoyl-[acyl-carrier protein]  (cytosol)
   Genes: WP_058736004.1

42. Enoyl-[acyl-carrier-protein] reductase (NADH) (n-C18:1) (EAR181x), EC 1.3.1.9
   H+ + NADH + Trans-3-cis-11-vacceoyl-[acyl-carrier protein] -> NAD+ + Cis-octadec-11-enoyl-[acyl-carrier protein] (n-C18:1)  (cytosol)
   Genes: WP_058736991.1 or WP_058737419.1

43. Enoyl-[acyl-carrier-protein] reductase (NADPH) (n-C18:1) (EAR181y), EC 1.3.1.10
   H+ + NADPH + Trans-3-cis-11-vacceoyl-[acyl-carrier protein] -> NADP+ + Cis-octadec-11-enoyl-[acyl-carrier protein] (n-C18:1)  (cytosol)
   Genes: WP_058737419.1

44. Acyl-[acyl-carrier-protein] synthetase  (n-C16:0) (AACPS3), EC 6.2.1.20
   Acyl carrier protein + ATP + Hexadecanoate (n-C16:0) -> AMP + Palmitoyl-ACP (n-C16:0ACP) + Diphosphate  (cytosol)
   Genes: WP_058738115.1 or WP_082667794.1 or (WP_039282540.1 and WP_082667794.1)

45. Acyl-[acyl-carrier-protein] synthetase  (n-C16:1) (AACPS4)
   Acyl carrier protein + ATP + Hexadecenoate (n-C16:1) -> AMP + Cis-hexadec-9-enoyl-[acyl-carrier protein] (n-C16:1) + Diphosphate  (cytosol)
   Genes: WP_058738115.1 or WP_082667794.1 or (WP_039282540.1 and WP_082667794.1)

46. Acyl-[acyl-carrier-protein] synthetase  (n-C18:1) (AACPS5)
   Acyl carrier protein + ATP + Octadecenoate (n-C18:1) -> AMP + Cis-octadec-11-enoyl-[acyl-carrier protein] (n-C18:1) + Diphosphate  (cytosol)
   Genes: WP_058738115.1 or WP_082667794.1 or (WP_039282540.1 and WP_082667794.1)

47. Acyl-[acyl-carrier-protein] synthetase  (n-C18:0) (AACPS6), EC 6.2.1.20
   Acyl carrier protein + ATP + Octadecanoate (n-C18:0) -> AMP + Octadecanoyl-ACP (n-C18:0ACP) + Diphosphate  (cytosol)
   Genes: WP_058738115.1 or (WP_039282540.1 and WP_082667794.1)

48. Acyl-[acyl-carrier-protein] synthetase  (n-C12:0) (AACPS7), EC 6.2.1.
   Acyl carrier protein + ATP + Dodecanoate (n-C12:0) -> AMP + Dodecanoyl-ACP (n-C12:0ACP) + Diphosphate  (cytosol)
   Genes: WP_058738115.1 or (WP_039282540.1 and WP_082667794.1)

49. Acyl-[acyl-carrier-protein] synthetase  (n-C10:0) (AACPS8), EC 6.2.1.20
   Acyl carrier protein + ATP + Decanoate (n-C10:0) -> AMP + Decanoyl-ACP (n-C10:0ACP) + Diphosphate  (cytosol)
   Genes: WP_058738115.1 or (WP_039282540.1 and WP_082667794.1)

50. Acyl-[acyl-carrier-protein] synthetase  (n-C8:0) (AACPS9), EC 6.2.1.
   Acyl carrier protein + ATP + Octanoate (n-C8:0) -> AMP + Octanoyl-ACP (n-C8:0ACP) + Diphosphate  (cytosol)
   Genes: WP_058738115.1 or (WP_039282540.1 and WP_082667794.1)

51. Enoyl-[acyl-carrier-protein] reductase (NADPH) (n-C16:1) (EAR161y), EC 1.3.1.10
   H+ + NADPH + Trans-3-cis-9-palmitoleoyl-[acyl-carrier protein] -> Cis-hexadec-9-enoyl-[acyl-carrier protein] (n-C16:1) + NADP+  (cytosol)
   Genes: WP_058737419.1

52. Enoyl-[acyl-carrier-protein] reductase (NADPH) (n-C16:0) (EAR160y), EC 1.3.1.10
   H+ + NADPH + Trans-Hexadec-2-enoyl-[acyl-carrier protein] -> NADP+ + Palmitoyl-ACP (n-C16:0ACP)  (cytosol)
   Genes: WP_058737419.1

53. Enoyl-[acyl-carrier-protein] reductase (NADPH) (n-C14:0) (EAR140y), EC 2.3.1.86
   H+ + NADPH + Trans-Tetradec-2-enoyl-[acyl-carrier protein] -> Myristoyl-ACP (n-C14:0ACP) + NADP+  (cytosol)
   Genes: WP_058737419.1

54. Enoyl-[acyl-carrier-protein] reductase (NADPH) (n-C12:0) (EAR120y), EC 2.3.1.86
   H+ + NADPH + Trans-Dodec-2-enoyl-[acyl-carrier protein] -> Dodecanoyl-ACP (n-C12:0ACP) + NADP+  (cytosol)
   Genes: WP_058737419.1

55. Enoyl-[acyl-carrier-protein] reductase (NADPH) (n-C10:0) (EAR100y), EC 2.3.1.86
   H+ + NADPH + Trans-Dec-2-enoyl-[acyl-carrier protein] -> Decanoyl-ACP (n-C10:0ACP) + NADP+  (cytosol)
   Genes: WP_058737419.1

56. Trans-2-decenoyl-ACP isomerase (T2DECAI)
   Trans-Dec-2-enoyl-[acyl-carrier protein] <-> Cis-dec-3-enoyl-[acyl-carrier protein] (n-C10:1)  (cytosol)
   Genes: WP_058736004.1

57. 3-oxoacyl-[acyl-carrier-protein] synthase (n-C12:1) (3OAS121), EC 2.3.1.41
   Cis-dec-3-enoyl-[acyl-carrier protein] (n-C10:1) + H+ + Malonyl-[acyl-carrier protein] -> 3-oxo-cis-dodec-5-enoyl-[acyl-carrier protein] + Acyl carrier protein + CO2  (cytosol)
   Genes: WP_058736954.1 or WP_058738111.1

58. 3-oxoacyl-[acyl-carrier-protein] reductase (n-C12:1) (3OAR121), EC 1.1.1.100
   3-oxo-cis-dodec-5-enoyl-[acyl-carrier protein] + H+ + NADPH -> (R)-3-hydroxy-cis-dodec-5-enoyl-[acyl-carrier protein] + NADP+  (cytosol)
   Genes: WP_058736533.1 or WP_058736654.1 or WP_058736861.1 or WP_082667976.1

59. 3-hydroxyacyl-[acyl-carrier-protein] dehydratase (n-C12:1) (3HAD121), EC 4.2.1.61
   (R)-3-hydroxy-cis-dodec-5-enoyl-[acyl-carrier protein] -> H2O + Trans-3-cis-5-dodecenoyl-[acyl-carrier protein]  (cytosol)
   Genes: WP_058736004.1

60. Enoyl-[acyl-carrier-protein] reductase (NADH) (n-C12:1) (EAR121x), EC 1.3.1.9
   H+ + NADH + Trans-3-cis-5-dodecenoyl-[acyl-carrier protein] -> Cis-dodec-5-enoyl-[acyl-carrier protein] (n-C12:1) + NAD+  (cytosol)
   Genes: WP_058736991.1 or WP_058737419.1

61. 3-oxoacyl-[acyl-carrier-protein] synthase (n-C14:1) (3OAS141), EC 2.3.1.41
   Cis-dodec-5-enoyl-[acyl-carrier protein] (n-C12:1) + H+ + Malonyl-[acyl-carrier protein] -> 3-oxo-cis-myristol-7-eoyl-[acyl-carrier protein] + Acyl carrier protein + CO2  (cytosol)
   Genes: WP_058736954.1 or WP_058738111.1

62. 3-oxoacyl-[acyl-carrier-protein] reductase (n-C14:1) (3OAR141), EC 1.1.1.100
   3-oxo-cis-myristol-7-eoyl-[acyl-carrier protein] + H+ + NADPH -> (R)-3-hydroxy-cis-myristol-7-eoyl-[acyl-carrier protein] + NADP+  (cytosol)
   Genes: WP_058736533.1 or WP_058736654.1 or WP_058736861.1 or WP_082667976.1

63. 3-hydroxyacyl-[acyl-carrier-protein] dehydratase (n-C14:1) (3HAD141), EC 4.2.1.61
   (R)-3-hydroxy-cis-myristol-7-eoyl-[acyl-carrier protein] -> H2O + Trans-3-cis-7-myristoleoyl-[acyl-carrier protein]  (cytosol)
   Genes: WP_058736004.1

64. Enoyl-[acyl-carrier-protein] reductase (NADH) (n-C14:1) (EAR141x), EC 1.3.1.9
   H+ + NADH + Trans-3-cis-7-myristoleoyl-[acyl-carrier protein] -> NAD+ + Cis-tetradec-7-enoyl-[acyl-carrier protein] (n-C14:1)  (cytosol)
   Genes: WP_058736991.1 or WP_058737419.1

65. Enoyl-[acyl-carrier-protein] reductase (NADPH) (n-C14:1) (EAR141y), EC 1.3.1.10
   H+ + NADPH + Trans-3-cis-7-myristoleoyl-[acyl-carrier protein] -> NADP+ + Cis-tetradec-7-enoyl-[acyl-carrier protein] (n-C14:1)  (cytosol)
   Genes: WP_058737419.1

66. Enoyl-[acyl-carrier-protein] reductase (NADPH) (n-C12:1) (EAR121y), EC 1.3.1.10
   H+ + NADPH + Trans-3-cis-5-dodecenoyl-[acyl-carrier protein] -> Cis-dodec-5-enoyl-[acyl-carrier protein] (n-C12:1) + NADP+  (cytosol)
   Genes: WP_058737419.1

67. Enoyl-[acyl-carrier-protein] reductase (NADPH) (n-C8:0) (EAR80y), EC 2.3.1.86
   H+ + NADPH + Trans-Oct-2-enoyl-[acyl-carrier protein] -> NADP+ + Octanoyl-ACP (n-C8:0ACP)  (cytosol)
   Genes: WP_058737419.1

68. Enoyl-[acyl-carrier-protein] reductase (NADPH) (n-C6:0) (EAR60y), EC 2.3.1.86
   H+ + NADPH + Trans-Hex-2-enoyl-[acyl-carrier protein] -> Hexanoyl-ACP (n-C6:0ACP) + NADP+  (cytosol)
   Genes: WP_058737419.1

69. Enoyl-[acyl-carrier-protein] reductase (NADPH) (n-C4:0) (EAR40y), EC 2.3.1.86
   But-2-enoyl-[acyl-carrier protein] + H+ + NADPH -> Butyryl-ACP (n-C4:0ACP) + NADP+  (cytosol)
   Genes: WP_058737419.1

70. D-alanine-D-alanine ligase (reversible) (ALAALAr), EC 6.3.2.4
   2 D-Alanine + ATP <-> ADP + D-Alanyl-D-alanine + H+ + Phosphate  (cytosol)
   Genes: WP_058735170.1

71. UDP-N-acetylmuramoyl-L-alanyl-D-glutamyl-meso-2,6-diaminopimeloyl-D-alanyl-D-alanine synthetase (UGMDDS), EC 6.3.2.10
   D-Alanyl-D-alanine + ATP + UDP-N-acetylmuramoyl-L-alanyl-D-gamma-glutamyl-meso-2,6-diaminopimelate -> ADP + H+ + Phosphate + UDP-N-acetylmuramoyl-L-alanyl-D-glutamyl-meso-2,6-diaminopimeloyl-D-alanyl-D-alanine  (cytosol)
   Genes: WP_058735177.1

72. Phospho-N-acetylmuramoyl-pentapeptide-transferase (meso-2,6-diaminopimelate) (PAPPT3), EC 2.7.8.13
   Undecaprenyl phosphate + UDP-N-acetylmuramoyl-L-alanyl-D-glutamyl-meso-2,6-diaminopimeloyl-D-alanyl-D-alanine -> Undecaprenyl-diphospho-N-acetylmuramoyl-L-alanyl-D-glutamyl-meso-2,6-diaminopimeloyl-D-alanyl-D-alanine + UMP  (cytosol)
   Genes: WP_058735176.1

73. UDP-N-acetylglucosamine-N-acetylmuramyl-(pentapeptide)pyrophosphoryl-undecaprenol N-acetylglucosamine transferase (UAGPT3), EC 2.4.1.227
   UDP-N-acetyl-D-glucosamine + Undecaprenyl-diphospho-N-acetylmuramoyl-L-alanyl-D-glutamyl-meso-2,6-diaminopimeloyl-D-alanyl-D-alanine -> H+ + Undecaprenyl-diphospho-N-acetylmuramoyl-(N-acetylglucosamine)-L-ala-D-glu-meso-2,6-diaminopimeloyl-D-ala-D-ala + UDP  (cytosol)
   Genes: WP_058735173.1 or WP_058737732.1

74. Ethanolamine ammonia-lyase (ETHAAL), EC 4.3.1.7
   Ethanolamine -> Acetaldehyde + Ammonium  (cytosol)

75. Fatty-acid-CoA ligase (decanoate transport via vectoral Co-A coupling) (FACOAL100t2pp)
   ATP [cytosol] + CoA [cytosol] + Decanoate (n-C10:0) [periplasm] + H+ [periplasm] -> AMP [cytosol] + Decanoyl-CoA (n-C10:0CoA) [cytosol] + H+ [cytosol] + Diphosphate [cytosol]
   Genes: WP_058736595.1 or WP_058736772.1 or WP_058736781.1 or WP_058737098.1 or WP_058737367.1

76. Fatty-acid-CoA thioesterase (decanoate) (FACOAE100), EC 3.1.2.2
   Decanoyl-CoA (n-C10:0CoA) + H2O -> CoA + Decanoate (n-C10:0) + H+  (cytosol)
   Genes: WP_082668117.1

77. Fatty-acid-CoA ligase (dodecanoate transport via vectoral Co-A coupling) (FACOAL120t2pp)
   ATP [cytosol] + CoA [cytosol] + Dodecanoate (n-C12:0) [periplasm] + H+ [periplasm] -> AMP [cytosol] + Dodecanoyl-CoA (n-C12:0CoA) [cytosol] + H+ [cytosol] + Diphosphate [cytosol]
   Genes: WP_058736595.1 or WP_058736772.1 or WP_058736781.1 or WP_058737098.1 or WP_058737367.1

78. Fatty-acid-CoA thioesterase (dodecanoate) (FACOAE120), EC 3.1.2.2
   Dodecanoyl-CoA (n-C12:0CoA) + H2O -> CoA + Dodecanoate (n-C12:0) + H+  (cytosol)
   Genes: WP_082668117.1

79. Fatty-acid-CoA ligase (tetradecanoate transport via vectoral Co-A coupling) (FACOAL140t2pp)
   ATP [cytosol] + CoA [cytosol] + H+ [periplasm] + Tetradecanoate (n-C14:0) [periplasm] -> AMP [cytosol] + H+ [cytosol] + Diphosphate [cytosol] + Tetradecanoyl-CoA (n-C14:0CoA) [cytosol]
   Genes: WP_058736595.1 or WP_058736772.1 or WP_058736781.1 or WP_058737098.1 or WP_058737367.1

80. Fatty-acid-CoA thioesterase (tetradecanoate) (FACOAE140), EC 3.1.2.2
   H2O + Tetradecanoyl-CoA (n-C14:0CoA) -> CoA + H+ + Tetradecanoate (n-C14:0)  (cytosol)
   Genes: WP_058735331.1 or WP_082668117.1

81. Fatty-acid-CoA ligase (tetradecenoate transport via vectoral Co-A coupling) (FACOAL141t2pp)
   ATP [cytosol] + CoA [cytosol] + H+ [periplasm] + Tetradecenoate (n-C14:1) [periplasm] -> AMP [cytosol] + H+ [cytosol] + Diphosphate [cytosol] + Tetradecenoyl-CoA (n-C14:1CoA) [cytosol]
   Genes: WP_058736595.1 or WP_058736772.1 or WP_058736781.1 or WP_058737098.1 or WP_058737367.1

82. Fatty-acid-CoA thioesterase (tetradecenoate) (FACOAE141)
   H2O + Tetradecenoyl-CoA (n-C14:1CoA) -> CoA + H+ + Tetradecenoate (n-C14:1)  (cytosol)
   Genes: WP_082668117.1

83. Fatty-acid-CoA ligase (hexadecanoate transport via vectoral Co-A coupling) (FACOAL160t2pp)
   ATP [cytosol] + CoA [cytosol] + H+ [periplasm] + Hexadecanoate (n-C16:0) [periplasm] -> AMP [cytosol] + H+ [cytosol] + Palmitoyl-CoA (n-C16:0CoA) [cytosol] + Diphosphate [cytosol]
   Genes: WP_058736595.1 or WP_058736772.1 or WP_058736781.1 or WP_058737098.1 or WP_058737367.1

84. Fatty-acid-CoA thioesterase (hexadecanoate) (FACOAE160), EC 3.1.2.22
   H2O + Palmitoyl-CoA (n-C16:0CoA) -> CoA + H+ + Hexadecanoate (n-C16:0)  (cytosol)
   Genes: WP_058735331.1 or WP_082668117.1

85. Fatty-acid-CoA ligase (hexadecenoate transport via vectoral Co-A coupling) (FACOAL161t2pp)
   ATP [cytosol] + CoA [cytosol] + H+ [periplasm] + Hexadecenoate (n-C16:1) [periplasm] -> AMP [cytosol] + H+ [cytosol] + Hexadecenoyl-CoA (n-C16:1CoA) [cytosol] + Diphosphate [cytosol]
   Genes: WP_058736595.1 or WP_058736772.1 or WP_058736781.1 or WP_058737098.1 or WP_058737367.1

86. Fatty-acid-CoA thioesterase (hexadecenoate) (FACOAE161)
   H2O + Hexadecenoyl-CoA (n-C16:1CoA) -> CoA + H+ + Hexadecenoate (n-C16:1)  (cytosol)
   Genes: WP_058735331.1 or WP_082668117.1

87. Fatty-acid-CoA ligase (octadecanoate transport via vectoral Co-A coupling) (FACOAL180t2pp)
   ATP [cytosol] + CoA [cytosol] + H+ [periplasm] + Octadecanoate (n-C18:0) [periplasm] -> AMP [cytosol] + H+ [cytosol] + Diphosphate [cytosol] + Stearoyl-CoA (n-C18:0CoA) [cytosol]
   Genes: WP_058736595.1 or WP_058736772.1 or WP_058736781.1 or WP_058737098.1 or WP_058737367.1

88. Fatty-acid-CoA thioesterase (octadecanoate) (FACOAE180), EC 3.1.2.2
   H2O + Stearoyl-CoA (n-C18:0CoA) -> CoA + H+ + Octadecanoate (n-C18:0)  (cytosol)
   Genes: WP_082668117.1

89. Fatty-acid-CoA ligase (octadecenoate transport via vectoral Co-A coupling) (FACOAL181t2pp)
   ATP [cytosol] + CoA [cytosol] + H+ [periplasm] + Octadecenoate (n-C18:1) [periplasm] -> AMP [cytosol] + H+ [cytosol] + Octadecenoyl-CoA (n-C18:1CoA) [cytosol] + Diphosphate [cytosol]
   Genes: WP_058736595.1 or WP_058736772.1 or WP_058736781.1 or WP_058737098.1 or WP_058737367.1

90. Fatty-acid-CoA thioesterase (octadecenoate) (FACOAE181)
   H2O + Octadecenoyl-CoA (n-C18:1CoA) -> CoA + H+ + Octadecenoate (n-C18:1)  (cytosol)
   Genes: WP_082668117.1

91. Fatty-acid-CoA ligase (hexanoate transport via vectoral Co-A coupling) (FACOAL60t2pp)
   ATP [cytosol] + CoA [cytosol] + H+ [periplasm] + Hexanoate (n-C6:0) [periplasm] -> AMP [cytosol] + H+ [cytosol] + Hexanoyl-CoA (n-C6:0CoA) [cytosol] + Diphosphate [cytosol]
   Genes: WP_058736595.1 or WP_058736772.1 or WP_058736781.1 or WP_058737098.1 or WP_058737367.1

92. Fatty-acid-CoA thioesterase (hexanoate) (FACOAE60)
   H2O + Hexanoyl-CoA (n-C6:0CoA) -> CoA + H+ + Hexanoate (n-C6:0)  (cytosol)
   Genes: WP_082668117.1

93. Fatty-acid-CoA ligase (octanoate transport via vectoral Co-A coupling) (FACOAL80t2pp)
   ATP [cytosol] + CoA [cytosol] + H+ [periplasm] + Octanoate (n-C8:0) [periplasm] -> AMP [cytosol] + H+ [cytosol] + Octanoyl-CoA (n-C8:0CoA) [cytosol] + Diphosphate [cytosol]
   Genes: WP_058736595.1 or WP_058736772.1 or WP_058736781.1 or WP_058737098.1 or WP_058737367.1

94. Fatty-acid-CoA thioesterase (octanoate) (FACOAE80)
   H2O + Octanoyl-CoA (n-C8:0CoA) -> CoA + H+ + Octanoate (n-C8:0)  (cytosol)
   Genes: WP_082668117.1

95. Glucosamine-1-phosphate N-acetyltransferase (G1PACT), EC 2.3.1.157
   Acetyl-CoA + D-Glucosamine 1-phosphate -> N-Acetyl-D-glucosamine 1-phosphate + CoA + H+  (cytosol)
   Genes: WP_058735608.1 or WP_058737738.1

96. UDP-N-acetylglucosamine diphosphorylase (UAGDP), EC 2.7.7.23
   N-Acetyl-D-glucosamine 1-phosphate + H+ + UTP -> Diphosphate + UDP-N-acetyl-D-glucosamine  (cytosol)
   Genes: WP_058735608.1 or WP_058737738.1

97. UDP-N-acetylglucosamine 1-carboxyvinyltransferase (UAGCVT), EC 2.5.1.7
   Phosphoenolpyruvate + UDP-N-acetyl-D-glucosamine -> Phosphate + UDP-N-acetyl-3-O-(1-carboxyvinyl)-D-glucosamine  (cytosol)
   Genes: WP_058735591.1

98. UDP-N-acetylenolpyruvoylglucosamine reductase (UAPGR), EC 1.3.1.98
   H+ + NADPH + UDP-N-acetyl-3-O-(1-carboxyvinyl)-D-glucosamine -> NADP+ + UDP-N-acetylmuramate  (cytosol)
   Genes: WP_058735171.1

99. UDP-N-acetylmuramoyl-L-alanine synthetase (UAMAS), EC 6.3.2.8
   L-Alanine + ATP + UDP-N-acetylmuramate -> ADP + H+ + Phosphate + UDP-N-acetylmuramoyl-L-alanine  (cytosol)
   Genes: WP_058735172.1 or WP_058736865.1

100. UDP-N-acetylmuramoyl-L-alanyl-D-glutamate synthetase (UAMAGS), EC 6.3.2.9
   ATP + D-Glutamate + UDP-N-acetylmuramoyl-L-alanine -> ADP + H+ + Phosphate + UDP-N-acetylmuramoyl-L-alanyl-D-glutamate  (cytosol)
   Genes: WP_058735175.1

101. UDP-N-acetylmuramoyl-L-alanyl-D-glutamyl-meso-2,6-diaminopimelate synthetase (UAAGDS), EC 6.3.2.13
   Meso-2,6-Diaminoheptanedioate + ATP + UDP-N-acetylmuramoyl-L-alanyl-D-glutamate -> ADP + H+ + Phosphate + UDP-N-acetylmuramoyl-L-alanyl-D-gamma-glutamyl-meso-2,6-diaminopimelate  (cytosol)
   Genes: WP_058735178.1

102. UTP-glucose-1-phosphate uridylyltransferase (irreversible) (GALUi), EC 2.7.7.9
   D-Glucose 1-phosphate + H+ + UTP -> Diphosphate + UDPglucose  (cytosol)
   Genes: WP_058735592.1 or WP_058735608.1

103. UDPglucose 6-dehydrogenase (UDPGD), EC 1.1.1.22
   H2O + 2 NAD+ + UDPglucose -> 3 H+ + 2 NADH + UDP-D-glucuronate  (cytosol)
   Genes: WP_058735827.1 or WP_058738132.1

104. Glutamine-fructose-6-phosphate transaminase (GF6PTA), EC 2.6.1.16
   D-Fructose 6-phosphate + L-Glutamine -> D-Glucosamine 6-phosphate + L-Glutamate  (cytosol)
   Genes: WP_058737740.1

105. Phosphoglucosamine mutase (PGAMT), EC 5.4.2.10
   D-Glucosamine 1-phosphate <-> D-Glucosamine 6-phosphate  (cytosol)
   Genes: WP_058737399.1

106. Glutamate racemase (GLUR), EC 5.1.1.3
   D-Glutamate <-> L-Glutamate  (cytosol)
   Genes: WP_058736940.1

107. Myo-inositol 1-phosphatase (MI1PP), EC 3.1.3.25
   H2O + 1D-myo-Inositol 1-phosphate -> Myo-Inositol + Phosphate  (cytosol)
   Genes: WP_058735347.1 or WP_058737387.1 or WP_058737985.1

108. Undecaprenyl-diphosphatase (UDCPDP)
   H2O + Undecaprenyl diphosphate -> H+ + Phosphate + Undecaprenyl phosphate  (cytosol)
   Genes: WP_058736928.1

109. GDP-mannose phyrophosphatase (GDPMNP), EC 3.6.1.21
   GDP-D-mannose + H2O -> GMP + 2 H+ + D-Mannose 1-phosphate  (cytosol)
   Genes: WP_058737228.1

110. Mannose-1-phosphate guanylyltransferase (GDP) (MAN1PT2), EC 2.7.7.22
   GDP + H+ + D-Mannose 1-phosphate -> GDP-D-mannose + Phosphate  (cytosol)
   Genes: WP_058737825.1